Organism: Saccharomyces cerevisiae S288C
Source: YMDB

## Proteins
Probable 1-acyl-sn-glycerol-3-phosphate acyltransferase (SLC1, YDL052C, P33333); Glycerol-3-phosphate O-acyltransferase 1 (GPT1, YBL011W, P32784); Glycerol-3-phosphate O-acyltransferase 2 (GPT2, YKR067W, P36148); Lysophospholipid acyltransferase (ALE1, YOR175C, Q08548); CDP-diacylglycerol--glycerol-3-phosphate 3-phosphatidyltransferase (PGS1, YCL004W, P25578); Phosphatidate cytidylyltransferase (CDS1, YBR029C, P38221); Cardiolipin synthase (CRD1, YDL142C, Q07560); Lipase 5 (TGL5, YOR081C, Q12043); Lipase 4 (TGL4, YKR089C, P36165); Phosphatidylglycerophosphatase GEP4, mitochondrial (GEP4, YHR100C, P38812); Taz1p (N1NWI7); Cld1p (N1P9W4); Mitochondrial distribution and morphology protein 35 (MDM35, YKL053C-A, O60200); Mitochondrial distribution and morphology protein 10 (MDM10, YAL010C, P18409); Maintenance of mitochondrial morphology protein 1 (MMM1, YLL006W, P41800); Mitochondrial distribution and morphology protein 34 (MDM34, YGL219C, P53083); Phosphatidate cytidylyltransferase, mitochondrial (TAM41, YGR046W, P53230); Protein UPS1, mitochondrial (UPS1, YLR193C, Q05776); Lysophosphatidic acid:oleoyl-CoA acyltransferase 1 (LOA1, YPR139C, Q06508); Mitochondrial distribution and morphology protein 12 (MDM12, YOL009C, Q92328)

## Metabolites
Coenzyme A; Glycerol 3-phosphate; Pyrophosphate; LPA(16:0/0:0); Cytidine triphosphate; Palmityl-CoA; Dihydroxyacetone phosphate; Cytidine monophosphate; NADPH; NADP; hexadec-2-enoyl-CoA; palmitoyl-CoA; hydron; water; phosphate; PA(16:0/16:1(9Z)); CL(12:0/12:0/16:1(11Z)/26:0); 1-MLCL(0:0/16:0/16:0/16:0); 2-MLCL(16:0/16:0/16:0/0:0); CDP-DG(12:0/12:0); CDP-DG(16:1(11Z)/26:0); PA(12:0/12:0); PG(12:0/12:0); Glycerone phosphate; PGP(12:0/12:0)

## Reactions of these enzymes among the pathway's metabolites
1. PA(12:0/12:0) + Hydrogen Ion + Cytidine triphosphate => Pyrophosphate + CDP-DG(12:0/12:0); enzyme: Phosphatidate cytidylyltransferase (CDS1), Phosphatidate cytidylyltransferase, mitochondrial (TAM41)
2. CDP-DG(12:0/12:0) + Glycerol 3-phosphate => PGP(12:0/12:0) + Hydrogen Ion + Cytidine monophosphate; enzyme: CDP-diacylglycerol--glycerol-3-phosphate 3-phosphatidyltransferase (PGS1)
3. PGP(12:0/12:0) + Water => Phosphate + PG(12:0/12:0); enzyme: Phosphatidylglycerophosphatase GEP4, mitochondrial (GEP4)
4. PG(12:0/12:0) + CDP-DG(16:1(11Z)/26:0) => Cytidine monophosphate + hydron + CL(12:0/12:0/16:1(11Z)/26:0); enzyme: Cardiolipin synthase (CRD1)
5. CL(12:0/12:0/16:1(11Z)/26:0) => 1-MLCL(0:0/16:0/16:0/16:0); enzyme: Cld1p (N1P9W4)
6. 2-MLCL(16:0/16:0/16:0/0:0) => CL(12:0/12:0/16:1(11Z)/26:0); enzyme: Taz1p (N1NWI7)

Pathway: Cardiolipin Biosynthesis CL(12:0/12:0/16:1(11Z)/26:0) (PW005979)